One subsystem of 1196189.3 (emmamglass/PATHGENN), a genome-scale metabolic model of Listeria monocytogenes serotype 1/2a str. 10-1046: 48 reactions and 52 genes.
The model file names no subsystems; reactions are grouped by the subsystem or pathway that their identifiers have in BiGG, VMH, KEGG or MetaCyc, so a group may be only a fragment of its pathway.
Identifiers like mpur:MARPU_13275 are KEGG genes, often of other species, which seem to stand in for this genome's matching genes.

1. 3-hydroxyethylbacteriochlorophyllide-a:ferredoxin oxidoreductase
   2-devinyl-2-hydroxyethylchlorophyllide a + 2 H+ + Reducedferredoxin <=> 3-Hydroxyethylbacteriochlorophyllide a + Oxidizedferredoxin  (cytosol)
   Genes: mpur:MARPU_13275

2. 3-vinylbacteriochlorophyllide-a:ferredoxin oxidoreductase
   Chlorophyllide + Reducedferredoxin + 2 H+ <=> 2-deacetyl-2-vinyl bacteriochlorophyllide a + Oxidizedferredoxin  (cytosol)
   Genes: mpur:MARPU_13275

3. S-Adenosyl-L-methionine:precorrin-3B C17-methyltransferase, EC 2.1.1.131
   Precorrin 3B + S-Adenosyl-L-methionine <=> Precorrin 4 + S-Adenosyl-homocysteine + 2 H+  (cytosol)
   Genes: lmn:LM5578_1272

4. S-Adenosyl-L-methionine:precorrin-4 C20-methyltransferase, EC 2.1.1.130
   Precorrin 2 + S-Adenosyl-L-methionine <=> Precorrin 3A + S-Adenosyl-homocysteine + H+  (cytosol)
   Genes: lmn:LM5578_1276

5. S-adenosyl-L-methionine:cobalt-factor-II C20-methyltransferase, EC 2.1.1.151
   S-Adenosyl-L-methionine + Cobalt-precorrin 2 <=> Cobalt-factor III + S-Adenosyl-homocysteine + H+  (cytosol)
   Genes: lmn:LM5578_1276

6. S-Adenosyl-L-Methionine:Cobalt-Precorrin-5B (C1)-Methyltransferase, EC 2.1.1.195
   Cobalt-precorrin 5B + S-Adenosyl-L-methionine <=> Cobalt-precorrin 6 + S-Adenosyl-homocysteine + H+  (cytosol)
   Genes: fpa:FPR_29210 or lmn:LM5578_1267 or pth:PTH_0951 or fpr:FP2_02770

7. precorrin-3B C17-methyltransferase, EC 2.1.1.131
   Cobalt-precorrin 3 + S-Adenosyl-L-methionine <=> Cobalt-precorrin 4 + S-Adenosyl-homocysteine + H+  (cytosol)
   Genes: lmn:LM5578_1272

8. S-adenosyl-L-methionine:precorrin-4 C11 methyltransferase, EC 2.1.1.133
   S-Adenosyl-L-methionine + Precorrin 4 <=> Precorrin 5 + S-Adenosyl-homocysteine + H+  (cytosol)
   Genes: lmo:lmo1197

9. Precorrin-4 C11-Methyltransferase, EC 2.1.1.133
   S-Adenosyl-L-methionine + Cobalt-precorrin 4 <=> Cobalt-precorrin 5 + S-Adenosyl-homocysteine  (cytosol)
   Genes: lmo:lmo1197

10. Uroporphyrinogen Methyltransferase, EC 2.1.1.107
   2 S-Adenosyl-L-methionine + UroporphyrinogenIII <=> 2 S-Adenosyl-homocysteine + H+ + Precorrin 2  (cytosol)
   Genes: lmn:LM5578_1274 or hhk:HH1059_16390

11. Precorrin 5 <=> Precorrin 6X, EC 2.1.1.152
   H2O + S-Adenosyl-L-methionine + Precorrin 5 <=> S-Adenosyl-homocysteine + Acetate + 2 H+ + Precorrin 6A  (cytosol)
   Genes: mbry:B1812_16085

12. precorrin-6Y:NADP+ oxidoreductase, EC 1.3.1.54
   Precorrin 6B + NADP <=> Precorrin 6A + NADPH + H+  (cytosol)
   Genes: lmo:lmo1200

13. S-Adenosyl-L-methionine:uroporphyrin-III C-methyltransferase, EC 1.3.1.76
   NAD + Precorrin 2 <=> NADH + 2 H+ + Sirohydrochlorin  (cytosol)
   Genes: lmr:LMR479A_1162 or hhk:HH1059_16390

14. Anaerobic Cobalt Chelatase, EC 4.99.1.3
   Co2+ + Sirohydrochlorin <=> Cobalt-precorrin 2 + 2 H+  (cytosol)
   Genes: lgo:JCM16774_2166 or kal:KALB_1452 or lmn:LM5578_1275

15. Sirohydrochlorin Ferrochelatase, EC 4.99.1.4
   Sirohydrochlorin + Fe2+ <=> Siroheme + 2 H+  (cytosol)
   Genes: lmr:LMR479A_1162 or hhk:HH1059_16390

16. Cobalt-Precorrin5A Hydrolase, EC 3.7.1.12
   H2O + Cobalt-precorrin 5 <=> H+ + Acetaldehyde + Cobalt-precorrin 5B  (cytosol)
   Genes: lmn:LM5578_1271

17. precorrin-6A reductase, EC 1.3.1.54
   NADPH + 2 H+ + Cobalt-precorrin 6 <=> Cobalt-precorrin 6B + NADP  (cytosol)
   Genes: lmo:lmo1200

18. threonine-phosphate synthase, EC 2.7.1.-, 2.7.1.177
   ATP + L-Threonine <=> L-Threonine phosphate + ADP + H+  (cytosol)
   Genes: lmn:LM5578_1243

19. L-threonine-O-3-phosphate carboxy-lyase, EC 4.1.1.81
   L-Threonine phosphate + H+ => CO2 + (R)-1-Aminopropan-2-yl phosphate  (cytosol)
   Genes: lmn:LM5578_1242

20. Adenosylcobinamide-Phosphate Synthase, EC 6.3.1.10
   (R)-1-Aminopropan-2-yl phosphate + Adenosylcobyric acid + ATP <=> ADP + Phosphate + H+ + Adenosyl cobinamide phosphate  (cytosol)
   Genes: lmn:LM5578_1265

21. rxn04413, EC 2.7.1.156
   Adenosyl cobinamide + GTP <=> GDP + Adenosyl cobinamide phosphate + H+  (cytosol)
   Genes: adg:Adeg_1704 or lmo:lmo1147

22. Adenosyl cobinamide phosphate guanyltransferase, EC 2.7.7.62
   GTP + Adenosyl cobinamide phosphate <=> Adenosylcobinamide-GDP + PPi  (cytosol)
   Genes: adg:Adeg_1704 or lmo:lmo1147

23. Cobs, EC 2.7.8.26
   alpha-Ribazole + Adenosylcobinamide-GDP <=> H+ + GMP + Calomide  (cytosol)
   Genes: lmn:LM5578_1221

24. Atp:Cob(I)Alamin Co-Beta-Adenosyltransferase, EC 2.5.1.17
   Cbl + ATP <=> Calomide + Triphosphate  (cytosol)
   Genes: lmn:LM5578_1282 or tto:Thethe_02117 or lmn:LM5578_1254

25. ATP:cobinamide Cobeta-adenosyltransferase, EC 2.5.1.17
   Cobinamide + ATP <=> Triphosphate + Adenosyl cobinamide  (cytosol)
   Genes: lmn:LM5578_1282 or tto:Thethe_02117

26. ATP:cob(I)yrinic acid-a,c-diamide Cobeta-adenosyltransferase, EC 2.5.1.17
   Cob(I)yrinate diamide + ATP <=> Adenosyl cobyrinate diamide + Triphosphate  (cytosol)
   Genes: lmn:LM5578_1282 or tto:Thethe_02117

27. adenosylcobyric acid synthase (glutamine-hydrolysing), EC 6.3.5.10
   4 H2O + 4 ATP + 4 L-Glutamine + Adenosyl cobyrinate diamide <=> Adenosylcobyric acid + 4 ADP + 4 Phosphate + 4 L-Glutamate + 4 H+  (cytosol)
   Genes: lmn:LM5578_1281

28. Cobyrinate:L-Glutamine Amido-Ligase (Adp-Forming), EC 6.3.5.11
   Cobyrinate + 2 H2O + 2 ATP + 2 L-Glutamine <=> Cob(II)yrinate diamide + 2 ADP + 2 Phosphate + 2 L-Glutamate + 2 H+  (cytosol)
   Genes: lmn:LM5578_1264

29. rxn06887, EC 6.3.5.9
   Hydrogenobyrinate + 2 H2O + 2 ATP + 2 L-Glutamine <=> Hydrogenobyrinate diamide + 2 ADP + 2 Phosphate + 2 L-Glutamate + 2 H+  (cytosol)
   Genes: lmn:LM5578_1264

30. adenosylcobyric acid:(R)-1-aminopropan-2-ol ligase (ADP-forming), EC 6.3.1.10
   1-Aminopropan-2-ol + ATP + Adenosylcobyric acid <=> ADP + Phosphate + H+ + Adenosyl cobinamide  (cytosol)
   Genes: lmn:LM5578_1265

31. Adenosyl cobinamide kinase, EC 2.7.1.156
   Adenosyl cobinamide + ATP <=> Adenosyl cobinamide phosphate + ADP + H+  (cytosol)
   Genes: adg:Adeg_1704 or lmo:lmo1147

32. Ferroxidase, Iron Ii:Oxygen Oxidoreductase, EC 1.16.3.1
   O2 + 4 H+ + 4 Fe2+ <=> 4 fe3 + 2 H2O  (cytosol)
   Genes: smt:Smal_1283

33. precorrin-8X methylmutase, EC 5.4.1.2, 5.4.99.60
   Cobalt-precorrin 8 <=> H+ + Cobyrinate  (cytosol)
   Genes: lmn:LM5578_1266

34. Precorrin 8X 11,12-methylmutase, EC 5.4.1.2, 5.4.99.61
   Precorrin 8 + 3 H+ <=> Hydrogenobyrinate  (cytosol)
   Genes: lmn:LM5578_1266

35. (S)-4-Amino-5-oxopentanoate 4,5-aminomutase, EC 5.4.3.8
   L-Glutamate1-semialdehyde <=> 5-Aminolevulinate  (cytosol)
   Genes: lmn:LM5578_1832 or lmn:LM5578_1699

36. 5-Aminolevulinate hydro-lyase(adding 5-aminolevulinate and, EC 4.2.1.24
   2 5-Aminolevulinate => 2 H2O + H+ + Porphobilinogen  (cytosol)
   Genes: lmn:LM5578_1700

37. (4-[2-carboxyethyl]-3-[carboxymethyl]pyrrol-2-yl)methyltransferase (hydrolysing), EC 2.5.1.61, 4.3.1.8
   4 Porphobilinogen + H2O => Hydroxymethylbilane + 4 NH3  (cytosol)
   Genes: lmo:lmo1556

38. Hydroxymethylbilane hydro-lyase(cyclizing), EC 4.2.1.75
   Hydroxymethylbilane <=> UroporphyrinogenIII + H2O  (cytosol)
   Genes: lmn:LM5578_1701 or ial:IALB_0540 or lmn:LM5578_1274

39. Uroporphyrinogen Iii Decarboxylase, EC 4.1.1.37
   4 H+ + UroporphyrinogenIII => 4 CO2 + CoproporphyrinogenIII  (cytosol)
   Genes: lmo:lmo2212

40. Coproporphyrinogen-Iii:S-Adenosyl-L-Methionine Oxidoreductase(Decarboxylating), EC 1.3.98.3, 1.3.99.22
   CoproporphyrinogenIII + 2 S-Adenosyl-L-methionine <=> ProtoporphyrinogenIX + 2 5'-Deoxyadenosine + 2 CO2 + 2 L-Methionine  (cytosol)
   Genes: bwh:A9C19_05950 or csr:Cspa_c34350

41. Protoporphyrinogen Oxidase (Ppox), EC 1.3.3.4
   3 O2 + 2 ProtoporphyrinogenIX <=> 6 H2O + 2 Protoporphyrin  (cytosol)
   Genes: lmo:lmo0884

42. FCLT, EC 4.99.1.1
   Protoporphyrin + Fe2+ <=> Heme + 2 H+  (cytosol)
   Genes: lmn:LM5578_2414 or aaci:ASQ49_08020

43. Heme O Biosynthesis, EC 2.5.1.-
   H2O + Heme + Farnesyldiphosphate <=> hemeO + PPi + H+  (cytosol)
   Genes: lmn:LM5578_2258

44. Magnesium-protoporphyrin IX chelatase, EC 6.6.1.1
   Mg + H2O + ATP + Protoporphyrin <=> Mg-protoporphyrin IX + ADP + Phosphate + 3 H+  (cytosol)
   Genes: gvi:gvip115 or mka:MK0192

45. CobT, EC 2.4.2.21
   Dimethylbenzimidazole + Nicotinate ribonucleotide <=> H+ + Niacin + alpha-Ribazole 5'-phosphate  (cytosol)
   Genes: bpsa:BBU_1201

46. alpha-ribazole 5-phosphate phosphatase, EC 3.1.3.73
   alpha-Ribazole 5'-phosphate + H2O => alpha-Ribazole + Phosphate  (cytosol)
   Genes: lba:Lebu_0267 or lmn:LM5578_1222 or sace:GIY23_07320 or cig:E7741_09155 or thep:DYI95_010310

47. Atp-Dependent Ferredoxin:Protochlorophyllide-A 7,8-Oxidoreductase, EC 1.18.-.-, 1.3.7.7
   Protochlorophyllide + H2O + ATP + H+ <=> ADP + Phosphate + Chlorophyllide  (cytosol)
   Genes: paa:Paes_2027

48. RXN-10642, EC 4.1.1.37
   UroporphyrinogenI + 4 H+ => CoproporphyrinogenI + 4 CO2  (cytosol)
   Genes: lmo:lmo2212

Subsystem: Porphyrin and chlorophyll metabolism